Path2Models BMID000000140412: Reactions with no subsystem (part 5 of 7)
Organism: Escherichia coli O7:K1 (strain IAI39 / ExPEC)
974 reactions and 778 genes.

- H(+) + holo-[acyl-carrier protein] + malonyl-CoA ⇌ CoA + a malonyl-[acp] in the intracellular. MNXR62017_i (EC 2.3.1.39), encoded by MetaCyc_GJ8I_2137_MONOMER.
- a 3-oxo-glutaryl-[acp] methyl ester + CoA + CO(2) ⇌ a malonyl-[acp] + malonyl-CoA methyl ester in the intracellular. MNXR62388_i (EC 2.3.1.180), no gene assigned.
- a cis-Δ3-decenoyl-[acp] + a malonyl-[acp] ⇌ a 3-oxo-cis-Δ5-dodecenoyl-[acp] + CO(2) + holo-[acyl-carrier protein] in the intracellular. MNXR37931_i, no gene assigned.
- H2O + a palmitoyl-[acp] ⇌ H(+) + palmitate + holo-[acyl-carrier protein] in the intracellular. MNXR37887_i (EC 3.1.2.14), no gene assigned.
- H2O + a stearoyl-[acp] ⇌ H(+) + stearate + holo-[acyl-carrier protein] in the intracellular. MNXR63775_i (EC 3.1.2.14), no gene assigned.
- 1-palmitoyl-sn-glycerol 3-phosphate + a palmitoyl-[acp] ⇌ dipalmitoyl phosphatidate + holo-[acyl-carrier protein] in the intracellular. MNXR38007_i (EC 2.3.1.51), encoded by MetaCyc_GJ8I_3645_MONOMER.
- a 3-oxo-cis-vaccenoyl-[acp] + CO(2) + holo-[acyl-carrier protein] ⇌ a palmitoleoyl-[acp] + a malonyl-[acp] in the intracellular. MNXR36778_i (EC 2.3.1.179), no gene assigned.
- a 3-oxo-petroslinoyl-[acp] + CO(2) + holo-[acyl-carrier protein] ⇌ a Δ4-hexadecenoyl-[acp] + a malonyl-[acp] in the intracellular. MNXR37790_i, no gene assigned.
- H2O + 1-palmitoyl-2-linoleoyl-phosphatidylcholine ⇌ H(+) + palmitate + 2-18:2(9Z,12Z)-lysophosphatidylcholine in the intracellular. MNXR22144_i (EC 3.1.1.32), no gene assigned.
- H(+) + all-trans-Heptaprenyl diphosphate + 1,4-dihydroxy-2-naphthoate ⇌ diphosphate(3-) + CO(2) + demethylmenaquinol-7 in the intracellular. MNXR63708_i (EC 2.5.1.74), no gene assigned.
- H(+) + menaquinol-7 + S-adenosyl-L-homocysteine ⇌ S-adenosyl-L-methionine + demethylmenaquinol-7 in the intracellular. MNXR62488_i (EC 2.1.1.163), encoded by MetaCyc_GJ8I_693_MONOMER.
- H(+) + S-adenosyl-L-homocysteine + menaquinol-6 ⇌ S-adenosyl-L-methionine + demethylmenaquinol-6 in the intracellular. MNXR23710_i (EC 2.1.1.163), encoded by MetaCyc_GJ8I_693_MONOMER.
- S-adenosyl-L-homocysteine + a menaquinone ⇌ a demethylmenaquinone + S-adenosyl-L-methionine in the intracellular. MNXR52141_i (EC 2.1.1.-, 2.1.1.163), encoded by MetaCyc_GJ8I_693_MONOMER.
- H(+) + menaquinol-10 + S-adenosyl-L-homocysteine ⇌ S-adenosyl-L-methionine + demethylmenaquinol-10 in the intracellular. MNXR23773_i (EC 2.1.1.163), encoded by MetaCyc_GJ8I_693_MONOMER.
- H(+) + menaquinol-9 + S-adenosyl-L-homocysteine ⇌ S-adenosyl-L-methionine + demethylmenaquinol-9 in the intracellular. MNXR23702_i (EC 2.1.1.163), encoded by MetaCyc_GJ8I_693_MONOMER.
- H(+) + menaquinol-11 + S-adenosyl-L-homocysteine ⇌ S-adenosyl-L-methionine + demethylmenaquinol-11 in the intracellular. MNXR23774_i (EC 2.1.1.163), encoded by MetaCyc_GJ8I_693_MONOMER.
- H(+) + menaquinol-13 + S-adenosyl-L-homocysteine ⇌ S-adenosyl-L-methionine + demethylmenaquinol-13 in the intracellular. MNXR23778_i (EC 2.1.1.163), encoded by MetaCyc_GJ8I_693_MONOMER.
- H(+) + menaquinol-12 + S-adenosyl-L-homocysteine ⇌ S-adenosyl-L-methionine + demethylmenaquinol-12 in the intracellular. MNXR23775_i (EC 2.1.1.163), encoded by MetaCyc_GJ8I_693_MONOMER.
- H(+) + N2-methylguanine966 in 16S rRNA + S-adenosyl-L-homocysteine ⇌ guanine966 in 16S rRNA + S-adenosyl-L-methionine in the intracellular. MNXR57386_i (EC 2.1.1.171), encoded by MetaCyc_GJ8I_4094_MONOMER.
- H(+) + menaquinone-7 + S-adenosyl-L-homocysteine ⇌ demethylmenaquinone-7 + S-adenosyl-L-methionine in the intracellular. MNXR23690_i (EC 2.1.1.163), no gene assigned.
- S-adenosyl-L-homocysteine + a methylated ribosomal protein L11 ⇌ S-adenosyl-L-methionine + a non-methylated ribosomal protein L11 in the intracellular. MNXR24277_i, encoded by MetaCyc_GJ8I_3900_MONOMER.
- H(+) + S-adenosyl-L-homocysteine + a phospholipid cyclopropane fatty acid ⇌ a phospholipid olefinic fatty acid + S-adenosyl-L-methionine in the intracellular. S-Adenosyl-L-methionine:unsaturated-phospholipid methyltransferase (cyclizing) (EC 2.1.1.79), encoded by MetaCyc_GJ8I_1455_MONOMER. KEGG R03411.
- H(+) + 2-O-methyluridine2552 in 23S rRNA + S-adenosyl-L-homocysteine ⇌ uridine2552 in 23S rRNA + S-adenosyl-L-methionine in the intracellular. MNXR62487_i (EC 2.1.1.166), encoded by MetaCyc_GJ8I_3815_MONOMER.
- S-adenosyl-L-homocysteine + N7-methylguanine46 in tRNA ⇌ guanine46 in tRNA + S-adenosyl-L-methionine in the intracellular. MNXR24845_i (EC 2.1.1.33), encoded by MetaCyc_GJ8I_3514_MONOMER.
- H(+) + 5-methyluracil747 in 23S rRNA + S-adenosyl-L-homocysteine ⇌ uracil747 in 23S rRNA + S-adenosyl-L-methionine in the intracellular. MNXR57399_i (EC 2.1.1.189), encoded by MetaCyc_GJ8I_3326_MONOMER.
- H(+) + 3-methyl-2-oxobutanoate ⇌ CO(2) + isobutyraldehyde in the intracellular. MNXR22886_i (EC 4.1.1.72), no gene assigned.
- H(+) + NADH(2-) + isobutyryl-CoA ⇌ CoA + isobutyraldehyde + NAD(+) in the intracellular. MNXR63156_i (EC 1.2.1.10), encoded by MetaCyc_GJ8I_337_MONOMER or MetaCyc_GJ8I_1640_MONOMER.
- H(+) + NADH(2-) + a [2-oxoglutarate dehydrogenase E2 protein] N6-lipoyl-L-lysine ⇌ a [2-oxoglutarate dehydrogenase E2 protein] N6-dihydrolipoyl-L-lysine + NAD(+) in the intracellular. MNXR22917_i (EC 1.8.1.4), no gene assigned.
- H2O + fatty aldehyde + NAD(+) ⇌ 2 H(+) + NADH(2-) + a 2,3,4-saturated fatty acid in the intracellular. MNXR64144_i (EC 1.2.1.-), encoded by MetaCyc_GJ8I_1718_MONOMER.
- H2O + a 2,3,4-saturated fatty acyl CoA ⇌ H(+) + CoA + a 2,3,4-saturated fatty acid in the intracellular. MNXR64197_i (EC 3.1.2.2), no gene assigned.
- diphosphate(3-) + AMP + a 2,3,4-saturated fatty acyl CoA ⇌ CoA + ATP + a 2,3,4-saturated fatty acid in the intracellular. MNXR61858_i (EC 6.2.1.3), encoded by MetaCyc_GJ8I_1304_MONOMER.
- H2O + NAD(+) + 3-dimethylsulfoniopropionaldehyde ⇌ 2 H(+) + NADH(2-) + S,S-dimethyl-beta-propiothetin in the intracellular. MNXR24001_i (EC 1.2.1.3), encoded by MetaCyc_GJ8I_1718_MONOMER.
- H2O + D-glyceraldehyde 3-phosphate + NAD(+) ⇌ 2 H(+) + NADH(2-) + 3-phospho-D-glycerate in the intracellular. MNXR22555_i (EC 1.2.1.3), encoded by MetaCyc_GJ8I_1718_MONOMER.
- 2 H(+) + NADH(2-) + (2-trans-6-trans)-farnesoate ⇌ (2E,6E)-farnesal + H2O + NAD(+) in the intracellular. MNXR62414_i (EC 1.2.1.3), encoded by MetaCyc_GJ8I_1718_MONOMER.
- H2O + octanal + NAD(+) ⇌ 2 H(+) + NADH(2-) + octanoate in the intracellular. MNXR20704_i (EC 1.2.1.3), encoded by MetaCyc_GJ8I_1718_MONOMER.
- H2O + fatty aldehyde + NAD(+) ⇌ 2 H(+) + NADH(2-) + a straight chain 2,3,4-saturated fatty acid in the intracellular. MNXR64148_i (EC 1.2.1.-), no gene assigned.
- diphosphate(3-) + AMP + a straight chain 2,3,4-saturated fatty acyl CoA ⇌ CoA + ATP + a straight chain 2,3,4-saturated fatty acid in the intracellular. MNXR64149_i (EC 6.2.1.-), no gene assigned.
- H(+) + 2 a reduced [2Fe-2S] ferredoxin + NAD(+) ⇌ NADH(2-) + 2 an oxidized [2Fe-2S] ferredoxin in the intracellular. MNXR20352_i (EC 1.18.1.3), encoded by MetaCyc_GJ8I_2829_MONOMER.
- H(+) + a reduced 2[4Fe-4s] ferredoxin + NAD(+) ⇌ NADH(2-) + an oxidized 2[4Fe-4s] ferredoxin in the intracellular. MNXR22092_i (EC 1.18.1.3), encoded by MetaCyc_GJ8I_2829_MONOMER.
- H(+) + NADH(2-) + a trans-octadec-2-enoyl-[acp] ⇌ a stearoyl-[acp] + NAD(+) in the intracellular. MNXR23934_i (EC 1.3.1.9), encoded by MetaCyc_GJ8I_1696_MONOMER.
- H(+) + NADH(2-) + a trans hex-2-enoyl-[acp] ⇌ a hexanoyl-[acp] + NAD(+) in the intracellular. MNXR23949_i (EC 1.3.1.9), no gene assigned.
- H(+) + NADH(2-) + a trans dodec-2-enoyl-[acp] ⇌ a dodecanoyl-[acp] + NAD(+) in the intracellular. MNXR23952_i (EC 1.3.1.9), no gene assigned.
- H(+) + NADH(2-) + a trans-Δ2-decenoyl-[acp] ⇌ a decanoyl-[acp] + NAD(+) in the intracellular. MNXR23951_i (EC 1.3.1.9), no gene assigned.
- H(+) + NADH(2-) + a trans hexadecenoyl-[acp] ⇌ a palmitoyl-[acp] + NAD(+) in the intracellular. MNXR23954_i (EC 1.3.1.9), no gene assigned.
- H(+) + NADH(2-) + a trans-2-enoyl-[acyl-carrier protein] ⇌ NAD(+) + acyl-[acyl-carrier protein] in the intracellular. acyl-[acyl-carrier-protein]:NAD+ oxidoreductase (EC 1.3.1.9), encoded by MetaCyc_GJ8I_1696_MONOMER. KEGG R01403.
- acyl-[acyl-carrier protein] + a reduced flavodoxin + dioxygen ⇌ a 7-hydroxy-long-chain acyl-[acp]: + an oxidized flavodoxin + H2O in the intracellular. RXN-13835, no gene assigned.
- a 7,8-dihydroxy-long-chain acyl-[acp]: + dioxygen + a reduced flavodoxin ⇌ 7-oxoheptanoyl-[acyl-carrier-protein]: + an n-alkanal + 2 H2O + an oxidized flavodoxin in the intracellular. RXN-13991, no gene assigned.
- a 7-hydroxy-long-chain acyl-[acp]: + a reduced flavodoxin + dioxygen ⇌ a 7,8-dihydroxy-long-chain acyl-[acp]: + an oxidized flavodoxin + H2O in the intracellular. RXN-13836, no gene assigned.
- H2O + dCTP(3-) + an oxidized flavodoxin ⇌ a reduced flavodoxin + CTP(3-) in the intracellular. MNXR24363_i, no gene assigned.
- H2O + an oxidized flavodoxin + dUTP(3-) ⇌ UTP (3-) + a reduced flavodoxin in the intracellular. MNXR24364_i, no gene assigned.
- H(+) + 2 H(+) + UMP(2-) + 2 phosphate ⇌ UTP (3-) + 2 H2O in the intracellular. MNXR14429_i (EC 3.1.3.2, 3.6.1.29, 3.6.1.5), no gene assigned.
- diphosphate(3-) + a uridylylated PII protein ⇌ a PII protein + UTP (3-) in the intracellular. MNXR24870_i (EC 2.7.7.59), encoded by MetaCyc_GJ8I_176_MONOMER.
- 2 H2O + CTP(3-) ⇌ H(+) + 2 H(+) + CMP + 2 phosphate in the intracellular. MNXR9881_i (EC 3.6.1.5), no gene assigned.
- H(+) + a 1,2-diacylglycerol-3-phosphate + CTP(3-) ⇌ diphosphate(3-) + a CDP-2,3,4-saturated-diacylglycerol in the intracellular. MNXR63932_i (EC 2.7.7.41), encoded by MetaCyc_GJ8I_186_MONOMER.
- H(+) + diphosphate(3-) + GTP ⇌ H(+) + guanosine 3'-diphosphate 5'-triphosphate + H2O in the intracellular. MNXR63945_i (EC 3.1.7.2), encoded by MetaCyc_GJ8I_4318_MONOMER.
- H(+) + an apo glycine-cleavage complex H protein + lipoate + ATP ⇌ diphosphate(3-) + AMP + a [glycine-cleavage complex H protein] N6-lipoyl-L-lysine in the intracellular. MNXR24114_i (EC 2.7.7.63), encoded by MetaCyc_GJ8I_5081_MONOMER.
- AMP + a [glycine-cleavage complex H protein] N6-lipoyl-L-lysine ⇌ an apo glycine-cleavage complex H protein + lipoyl-AMP(1-) in the intracellular. MNXR62758_i (EC 2.7.7.63), encoded by MetaCyc_GJ8I_5081_MONOMER.
- AMP + a [lipoyl-carrier protein] N6-lipoyl-L-lysine ⇌ lipoyl-AMP(1-) + lipoylprotein in the intracellular. MNXR63595_i (EC 2.7.7.63), encoded by MetaCyc_GJ8I_5081_MONOMER.
- H2O + a [lipoyl-carrier protein] N6-lipoyl-L-lysine ⇌ lipoate + lipoylprotein in the intracellular. MNXR62751_i (EC 3.5.1.-), no gene assigned.
- a [lipoyl-carrier protein] N6-lipoyl-L-lysine + glycine cleavage system lipoyl carrier ⇌ a [glycine-cleavage complex H protein] N6-lipoyl-L-lysine + lipoylprotein in the intracellular. MNXR62752_i (EC 2.3.1.200), no gene assigned.
- glycine + a [glycine-cleavage complex H protein] N6-lipoyl-L-lysine ⇌ a [glycine-cleavage complex H protein] N6-aminomethyldihydrolipoyl-L-lysine + CO(2) in the intracellular. MNXR20389_i (EC 1.4.4.2), encoded by MetaCyc_GJ8I_3447_MONOMER.
- H(+) + a 2(R)-hydroperoxy fatty acid ⇌ CO(2) + H2O + fatty aldehyde in the intracellular. MNXR63219_i, no gene assigned.
- H(+) + pyruvate + a [pyruvate dehydrogenase E2 protein] N6-lipoyl-L-lysine ⇌ CO(2) + a [pyruvate dehydrogenase E2 protein] N6-S-acetyldihydrolipoyl-L-lysine in the intracellular. MNXR24112_i (EC 1.2.4.1), encoded by MetaCyc_GJ8I_887_MONOMER or MetaCyc_GJ8I_122_MONOMER.
- Thiamine diphosphate + a [pyruvate dehydrogenase E2 protein] N6-S-acetyldihydrolipoyl-L-lysine ⇌ a [pyruvate dehydrogenase E2 protein] N6-lipoyl-L-lysine + 2-Hydroxyethyl-ThPP in the intracellular. MNXR62612_i, encoded by MetaCyc_GJ8I_887_MONOMER or MetaCyc_GJ8I_122_MONOMER.
- pyruvate + 2-Hydroxyethyl-ThPP ⇌ H(+) + 2-acetyllactate + Thiamine diphosphate in the intracellular. 2-Acetolactate pyruvate-lyase (carboxylating) (EC 2.2.1.6), encoded by ECIAI39_0081 or ECIAI39_0082 or ECIAI39_3017 or ECIAI39_3018 or ECIAI39_4272 or ECIAI39_4273. KEGG R03050, R04672.
- H(+) + AMP + Thiamine diphosphate ⇌ ATP + thiamine(1+) in the intracellular. MNXR57101_i (EC 2.7.6.2), no gene assigned.
- H(+) + thiamine(1+) monophosphate(2-) + ADP ⇌ ATP + thiamine(1+) in the intracellular. MNXR5103_i (EC 2.7.1.89), encoded by MetaCyc_GJ8I_2122_MONOMER.
- H2O + thiamine(1+) monophosphate(2-) ⇌ thiamine(1+) + phosphate in the intracellular. MNXR5047_i (EC 3.1.3.2), encoded by MetaCyc_GJ8I_4639_MONOMER.
- 2 H(+) + L-2-amino-3-oxobutanoate ⇌ ammonioacetone + CO(2) in the intracellular. R03758 (EC 1.1.1.103), no gene assigned. KEGG R03758.
- NADH(2-) + 3-ammonio-2-oxopropyl phosphate(1-) + CO(2) ⇌ 4-(phosphonooxy)-L-threonine + NAD(+) in the intracellular. 4-(phosphonooxy)threonine:NAD oxidoreductase (EC 1.1.1.262), encoded by MetaCyc_GJ8I_58_MONOMER. KEGG R05837.
- H(+) + NADH(2-) + propanoyl-CoA ⇌ CoA + NAD(+) + propanal in the intracellular. MNXR62675_i (EC 1.2.1.-), encoded by MetaCyc_GJ8I_2674_MONOMER.
- H2O + fluoroacetaldehyde + NAD(+) ⇌ 2 H(+) + NADH(2-) + fluoroacetate in the intracellular. fluoroacetaldehyde:NAD+ oxidoreductase (EC 1.2.1.69), no gene assigned. KEGG R07156.
- H(+) + NADH(2-) + 3-dehydrocholate ⇌ isocholate + NAD(+) in the intracellular. MNXR21503_i, no gene assigned.
- H(+) + NADH(2-) + L-sorbopyranose ⇌ L-iditol + NAD(+) in the intracellular. L-iditol:NAD+ 2-oxidoreductase (EC 1.1.1.14), encoded by MetaCyc_GJ8I_694_MONOMER or MetaCyc_GJ8I_1335_MONOMER or MetaCyc_GJ8I_4574_MONOMER. KEGG R07145.
- H(+) + NADH(2-) ⇌ NAD(+) + H2 in the intracellular. Hydrogen:NAD+ oxidoreductase (EC 1.12.1.2, 1.8.1.15), encoded by MetaCyc_GJ8I_2243_MONOMER or MetaCyc_GJ8I_2704_MONOMER or MetaCyc_GJ8I_2706_MONOMER or MetaCyc_GJ8I_3625_MONOMER or MetaCyc_GJ8I_3626_MONOMER. KEGG R00700.
- 2 H(+) + a reduced hydrogenase 3 ⇌ an oxidized hydrogenase 3 + H2 in the intracellular. MNXR62576_i, encoded by MetaCyc_GJ8I_2243_MONOMER or MetaCyc_GJ8I_2704_MONOMER or MetaCyc_GJ8I_2706_MONOMER or MetaCyc_GJ8I_3013_MONOMER or MetaCyc_GJ8I_3625_MONOMER or MetaCyc_GJ8I_3626_MONOMER.
- H(+) + a reduced hydrogenase 3 + CO(2) ⇌ an oxidized hydrogenase 3 + formate in the intracellular. MNXR22038_i, no gene assigned.
- H2O + 4-deoxy-4-formamido-α-L-arabinopyranosyl ditrans,octacis-undecaprenyl phosphate ⇌ 4-amino-4-deoxy-alpha-L-arabinopyranosyl ditrans,octacis-undecaprenyl phosphate + formate in the intracellular. MNXR37985_i, no gene assigned.
- 2 4-amino-4-deoxy-alpha-L-arabinopyranosyl ditrans,octacis-undecaprenyl phosphate + Kdo2-lipid A(6-) ⇌ (beta-L-Ara4N)2-(KDO)2-lipid A(2-) + 2 ditrans,octacis-undecaprenyl phosphate in the intracellular. MNXR63857_i (EC 2.4.2.43), encoded by MetaCyc_GJ8I_2479_MONOMER.
- UDP + 4-deoxy-4-formamido-α-L-arabinopyranosyl ditrans,octacis-undecaprenyl phosphate ⇌ UDP-4-deoxy-4-formamido-beta-L-arabinose + ditrans,octacis-undecaprenyl phosphate in the intracellular. MNXR63867_i (EC 2.7.8.30), encoded by MetaCyc_GJ8I_2476_MONOMER.
- ditrans,octacis-undecaprenyl phosphate + UDP-N-acetylmuramoyl-L-alanyl-γ-D-glutamyl-L-lysyl-D-alanine ⇌ N-acetylmuramoyl-L-alanyl-γ-D-glutamyl-L-lysyl- D-alanyl-diphosphoundecaprenol + UMP(2-) in the intracellular. MNXR37391_i (EC 2.7.8.13), encoded by MetaCyc_GJ8I_97_MONOMER.
- H(+) + N-acetylmuramoyl-L-alanyl-D-glutamyl-L-lysyl-D-alanine-diphosphoundecaprenyl-N-acetylglucosamine + UDP ⇌ N-acetylmuramoyl-L-alanyl-γ-D-glutamyl-L-lysyl- D-alanyl-diphosphoundecaprenol + UDP-N-acetyl-alpha-D-glucosamine(2-) in the intracellular. MNXR62354_i (EC 2.4.1.227), encoded by MetaCyc_GJ8I_100_MONOMER.
- UMP(2-) + H2O ⇌ uridine + phosphate in the intracellular. RXN-14025, encoded by MetaCyc_GJ8I_3164_MONOMER or MetaCyc_GJ8I_3167_MONOMER or MetaCyc_GJ8I_3168_MONOMER.
- UDP-N-acetylmuramoyl-L-alanyl-gamma-D-glutamyl-L-lysyl-D-alanyl-D-alanine(3-) + ditrans,octacis-undecaprenyl phosphate ⇌ undecaprenyldiphosphonato-N-acetylmuramoyl-L-alanyl-D-gamma-glutamyl-L-lysyl-D-alanyl-D-alanine + UMP(2-) in the intracellular. MNXR36198_i (EC 2.7.8.13), encoded by MetaCyc_GJ8I_97_MONOMER.
- H2O + formyl-L-methionyl peptide ⇌ H(+) + formate + methionyl peptide in the intracellular. Formyl-L-methionyl peptide amidohydrolase (EC 3.5.1.88), encoded by MetaCyc_GJ8I_3928_MONOMER. KEGG R05635.
- NAD(+) ⇌ cyclic ADP-ribose: C15H20N5O13P2 + nicotinamide in the intracellular. RXN-13872, no gene assigned.
- cyclic ADP-ribose: C15H20N5O13P2 + H2O ⇌ ADP-D-ribose + H(+) in the intracellular. RXN-13873, no gene assigned.
- DNA + NAD(+) + (deoxynucleotides)(m) ⇌ AMP + beta-nicotinamide D-ribonucleotide + (deoxynucleotides)(m) in the intracellular. MNXR61938_i (EC 6.5.1.2), encoded by MetaCyc_GJ8I_2638_MONOMER.
- 2 H(+) + NADH(2-) + urate ⇌ 9H-xanthine + H2O + NAD(+) in the intracellular. MNXR26379_i (EC 1.17.1.4), encoded by MetaCyc_GJ8I_3410_MONOMER or MetaCyc_GJ8I_3411_MONOMER or MetaCyc_GJ8I_3412_MONOMER.
- 2 H(+) + 2-Methyl-4-amino-5-hydroxymethylpyrimidine diphosphate + 2-(2-carboxy-4-methylthiazol-5-yl)ethyl phosphate ⇌ diphosphate(3-) + CO(2) + thiamine(1+) monophosphate(2-) in the intracellular. MNXR62640_i (EC 2.5.1.3), encoded by MetaCyc_GJ8I_4540_MONOMER.
- H(+) + (S)-methylmalonyl-CoA ⇌ CO(2) + propanoyl-CoA in the intracellular. MNXR62031_i (EC 4.1.1.41), encoded by MetaCyc_GJ8I_3463_MONOMER.
- diphosphate(3-) + AMP + propanoyl-CoA ⇌ CoA + ATP + propionate in the intracellular. MNXR62077_i (EC 6.2.1.17), encoded by MetaCyc_GJ8I_355_MONOMER.
- ADP + phosphate + propanoyl-CoA ⇌ CoA + ATP + propionate in the intracellular. MNXR62075_i (EC 6.2.1.13), encoded by MetaCyc_GJ8I_2882_MONOMER.
- propionate + succinyl-CoA ⇌ succinate(2-) + propanoyl-CoA in the intracellular. MNXR63861_i (EC 2.8.3.-), encoded by MetaCyc_GJ8I_3464_MONOMER.
- H(+) + (R)-methylmalonyl-CoA ⇌ CO(2) + propanoyl-CoA in the intracellular. MNXR63862_i (EC 4.1.1.41), encoded by MetaCyc_GJ8I_3463_MONOMER.
- diphosphate(3-) + AMP + OPC8-CoA ⇌ CoA + ATP + 3-oxo-2-(cis-2'-pentenyl)-cyclopentane-1-octanoate in the intracellular. MNXR37323_i (EC 6.2.1.-), no gene assigned.
- 2 diphosphate(3-) + c-di-GMP(2-) ⇌ 2 GTP in the intracellular. GTP:GTP guanylyltransferase (EC 2.7.7.65), encoded by MetaCyc_GJ8I_306_MONOMER or MetaCyc_GJ8I_845_MONOMER or MetaCyc_GJ8I_1147_MONOMER or MetaCyc_GJ8I_1315_MONOMER or MetaCyc_GJ8I_1323_MONOMER or MetaCyc_GJ8I_1324_MONOMER or MetaCyc_GJ8I_1824_MONOMER or MetaCyc_GJ8I_2202_MONOMER or MetaCyc_GJ8I_2615_MONOMER. KEGG R08057.
- acetate + ATP + a [citrate-lyase] (thiol form) ⇌ diphosphate(3-) + AMP + a [citrate-lyase] (acetyl form) in the intracellular. MNXR20224_i (EC 6.2.1.22), encoded by MetaCyc_GJ8I_610_MONOMER.
- oxaloacetate + a [citrate-lyase] (acetyl form) ⇌ a [citrate-lyase] (citryl form) in the intracellular. MNXR20228_i (EC 4.1.3.34), encoded by MetaCyc_GJ8I_608_MONOMER or MetaCyc_GJ8I_609_MONOMER.
- citrate + a [citrate-lyase] (acetyl form) ⇌ a [citrate-lyase] (citryl form) + acetate in the intracellular. MNXR20229_i (EC 2.8.3.10), encoded by MetaCyc_GJ8I_607_MONOMER or MetaCyc_GJ8I_608_MONOMER or MetaCyc_GJ8I_609_MONOMER.
- citrate + acetyl-CoA(4-) ⇌ (3S)-citryl-CoA(6-) + acetate in the intracellular. Acetyl-CoA:citrate CoA-transferase (EC 2.8.3.10), encoded by MetaCyc_GJ8I_607_MONOMER. KEGG R01323.
- 2 H(+) + acetate + L-selenocysteine zwitterion ⇌ H(+) + O-acetyl-L-serine zwitterion + hydrogen selenide in the intracellular. O3-Acetyl-L-serine acetate-lyase (adding hydrogen sulfide) (EC 2.5.1.47), encoded by MetaCyc_GJ8I_2642_MONOMER or MetaCyc_GJ8I_2648_MONOMER. KEGG R03601.
- 6 H2O + a [citrate-lyase] (acetyl form) ⇌ 6 acetate + a [citrate-lyase] (thiol form) in the intracellular. MNXR20227_i (EC 3.1.2.16), no gene assigned.
- S-acetylphosphopantotheine(2-) + a [citrate-lyase] (thiol form) ⇌ D-pantetheine 4'-phosphate + a [citrate-lyase] (acetyl form) in the intracellular. MNXR19391_i (EC 2.3.1.49), no gene assigned.
- 2 H(+) + a citrate lyase apo-[acyl-carrier protein] + 2'-(5''-triphosphoribosyl)-3'-dephospho-CoA ⇌ diphosphate(3-) + a citrate lyase holo-[acyl-carrier protein] in the intracellular. MNXR61616_i (EC 2.7.7.61), encoded by MetaCyc_GJ8I_606_MONOMER.
- H(+) + ATP + 2,3-dihydroxybenzoate ⇌ diphosphate(3-) + 2,3-dihydroxybenzoyl 5'-adenylate(1-) in the intracellular. ATP:2,3-dihydroxybenzoate adenylyltransferase (EC 2.7.7.58), encoded by MetaCyc_GJ8I_587_MONOMER. KEGG R01504.
- AMP + 2,3-dihydroxybenzoate-VibB ⇌ 2,3-dihydroxybenzoyl 5'-adenylate(1-) + a VibB aryl-carrier protein in the intracellular. MNXR21147_i, no gene assigned.
- 2 H2O + dihydroxyphenyl-5-methyloxazoline-VibF + a VibB aryl-carrier protein ⇌ L-threonine zwitterion + 2,3-dihydroxybenzoate-VibB + a NRPS VibF in the intracellular. MNXR21145_i, no gene assigned.
- bis(3-azaniumylpropyl)azanium + 2,3-dihydroxybenzoate-VibB ⇌ norspermidine-2,3-dihydroxybenzoate + H2O + a VibB aryl-carrier protein in the intracellular. MNXR21146_i, no gene assigned.
- norspermidine-2,3-dihydroxybenzoate + dihydroxyphenyl-5-methyloxazoline-VibF ⇌ dihydroxyphenyl-5-methyloxazoline-norspermidine-2,3-dihydroxybenzoate + a NRPS VibF in the intracellular. MNXR21148_i, no gene assigned.
- vibriobactin + a NRPS VibF ⇌ dihydroxyphenyl-5-methyloxazoline-norspermidine-2,3-dihydroxybenzoate + dihydroxyphenyl-5-methyloxazoline-VibF in the intracellular. MNXR21149_i, no gene assigned.
- 4-fluoro-L-threonine zwitterion + acetaldehyde ⇌ L-threonine zwitterion + fluoroacetaldehyde in the intracellular. fluoroacetaldehyde:L-threonine aldehydetransferase (EC 2.2.1.8), no gene assigned. KEGG R07247.
- a carboxy-adenylated small subunit of molybdopterin synthase + diphosphate(3-) ⇌ a small subunit of molybdopterin synthase + ATP in the intracellular. MNXR21418_i (EC 2.7.7.80), no gene assigned.
- H(+) + ATP + molybdopterin(3-) ⇌ diphosphate(3-) + adenylyl-molybdopterin in the intracellular. MNXR63502_i (EC 2.7.7.75), encoded by MetaCyc_GJ8I_10_MONOMER.
- H(+) + molybdic acid + adenylyl-molybdopterin ⇌ 3 H(+) + AMP + H2O + MoO2-molybdopterin cofactor in the intracellular. adenylyl-molybdopterin:molybdate molybdate transferase (AMP-forming) (EC 2.10.1.1), encoded by MetaCyc_GJ8I_838_MONOMER. KEGG R09735.
- diphosphate(3-) + Cyclic-Phosphate-Terminated-RNAs + AMP ⇌ 3-Prime-Phosphate-Terminated-RNAs + ATP in the intracellular. MNXR20777_i (EC 6.5.1.4), encoded by MetaCyc_GJ8I_4047_MONOMER.
- ATP + messenger RNA ⇌ diphosphate(3-) + messenger RNA in the intracellular. MNXR62071_i (EC 2.7.7.19), encoded by MetaCyc_GJ8I_154_MONOMER.
- H2O + dATP ⇌ H(+) + diphosphate(3-) + dAMP in the intracellular. MNXR3900_i (EC 3.6.1.-), encoded by MetaCyc_GJ8I_1237_MONOMER.
- H(+) + ATP + salicylate ⇌ diphosphate(3-) + salicylate-adenylate in the intracellular. MNXR21232_i, encoded by MetaCyc_GJ8I_1115_MONOMER.
- H(+) + 2 phosphate ⇌ diphosphate(3-) + H2O in the intracellular. diphosphate phosphohydrolase (EC 3.6.1.1), encoded by MetaCyc_GJ8I_4855_MONOMER. KEGG R00004.
- H(+) + canavaninosuccinate + diphosphate(3-) + AMP ⇌ O-ureidohomoserine + ATP + L-aspartate(1-) in the intracellular. MNXR20784_i (EC 6.3.4.5), encoded by MetaCyc_GJ8I_3808_MONOMER.
- carbamoyl phosphate(2-) + L-canaline ⇌ O-ureidohomoserine + phosphate in the intracellular. MNXR23556_i (EC 2.1.3.-), encoded by MetaCyc_GJ8I_3414_MONOMER.
- an L-amino acid + L-aspartate(1-) ⇌ a dipetide with aspartate at N-terminal + H2O in the intracellular. MNXR36924_i (EC 3.4.13.21), encoded by MetaCyc_GJ8I_4572_MONOMER.
- diphosphate(3-) + AMP + a (R)-2-hydroxy straight chain 2,3,4-saturated fatty acyl CoA ⇌ CoA + ATP + a (R)-2-hydroxy straight chain 2,3,4-saturated fatty acid in the intracellular. MNXR64146_i (EC 6.2.1.-), no gene assigned.
- 3 H(+) + 6 diphosphate(3-) + 6 AMP + enterobactin ⇌ 6 ATP + 3 2,3-dihydroxybenzoate + 3 L-serine in the intracellular. 2,3-dihydroxybenzoate:L-serine ligase (EC 6.3.2.14), encoded by MetaCyc_GJ8I_579_MONOMER. KEGG R07644.
- Dimethylallyl diphosphate + polynucleotide ⇌ diphosphate(3-) + a tRNA containing N6-dimethylallyladenosine in the intracellular. MNXR63935_i (EC 2.5.1.75), encoded by MetaCyc_GJ8I_4795_MONOMER.
- ATP + a glutamine synthase ⇌ diphosphate(3-) + adenylyl-glutamine synthase in the intracellular. MNXR20434_i (EC 2.7.7.42), encoded by MetaCyc_GJ8I_3685_MONOMER.
- ATP + a tRNA precursor + 2 CTP(3-) ⇌ 3 diphosphate(3-) + a tRNA containing a 3' CCA end in the intracellular. MNXR24844_i (EC 2.7.7.72), encoded by MetaCyc_GJ8I_3688_MONOMER.
- diphosphate(3-) + AMP + α-linolenoyl-CoA ⇌ CoA + ATP + alpha-linolenate in the intracellular. MNXR55347_i (EC 6.2.1.3), encoded by MetaCyc_GJ8I_1304_MONOMER.
- diphosphate(3-) + AMP + eicosapentaenoyl-CoA ⇌ CoA + all-cis-5,8,11,14,17-icosapentaenoate + ATP in the intracellular. MNXR62726_i (EC 6.2.1.3), encoded by MetaCyc_GJ8I_1304_MONOMER.
- caprate + CoA + ATP ⇌ diphosphate(3-) + AMP + decanoyl-CoA in the intracellular. MNXR1994_i (EC 6.2.1.3), no gene assigned.
- a 2-methyl branched 2,3,4-saturated fatty acid: + CoA + ATP ⇌ a 2-methyl branched 2,3,4-saturated fatty acyl-CoA: + diphosphate(3-) + AMP in the intracellular. RXN66-483, no gene assigned.
- diphosphate(3-) + CMP-N-acyl-beta-neuraminate ⇌ N-acylneuraminate + CTP(3-) in the intracellular. CTP:N-acylneuraminate cytidylyltransferase (EC 2.7.7.43), encoded by MetaCyc_GJ8I_3575_MONOMER. KEGG R02599.
- H(+) + diphosphate(3-) + CMP-N-acetyl-beta-neuraminate ⇌ CTP(3-) + N-acetylneuraminate in the intracellular. MNXR63849_i (EC 2.7.7.43), encoded by MetaCyc_GJ8I_3575_MONOMER.
- pyruvate + N-acetyl-alpha-D-mannosamine ⇌ N-acetylneuraminate in the intracellular. MNXR61854_i (EC 4.1.3.3), encoded by MetaCyc_GJ8I_3856_MONOMER.
- H2O + N-acetyl-alpha-D-mannosamine + phosphoenolpyruvate ⇌ phosphate + N-acetylneuraminate in the intracellular. MNXR62044_i (EC 2.5.1.56), encoded by MetaCyc_GJ8I_3576_MONOMER.
- diphosphate(3-) + AMP + linoleoyl-CoA(4-) ⇌ CoA + linoleate + ATP in the intracellular. MNXR2015_i (EC 6.2.1.3), encoded by MetaCyc_GJ8I_1304_MONOMER.
- diphosphate(3-) + AMP + a 3-methyl-branched 2,3,4-saturated fatty acyl-CoA ⇌ CoA + ATP + a 3-methyl-branched 2,3,4-saturated fatty acid in the intracellular. MNXR64141_i (EC 6.2.1.-), no gene assigned.
- diphosphate(3-) + AMP + acyl-CoA ⇌ CoA + ATP + oleate in the intracellular. MNXR22988_i (EC 6.2.1.3), encoded by MetaCyc_GJ8I_1304_MONOMER.
- H2O + an all-trans-retinyl ester ⇌ oleate + all-trans-retinol in the intracellular. MNXR22237_i (EC 3.1.1.1), encoded by MetaCyc_GJ8I_4040_MONOMER.
- diphosphate(3-) + AMP + oleoyl-CoA(4-) ⇌ CoA + ATP + oleate in the intracellular. MNXR2010_i (EC 6.2.1.3), encoded by MetaCyc_GJ8I_1304_MONOMER.
- diphosphate(3-) + (Z)-15-tetracosenoyl-CoA + AMP ⇌ CoA + ATP + nervonate in the intracellular. MNXR55353_i (EC 6.2.1.3), encoded by MetaCyc_GJ8I_1304_MONOMER.
- diphosphate(3-) + AMP + octanoyl-CoA(4-) ⇌ CoA + ATP + octanoate in the intracellular. MNXR2041_i (EC 6.2.1.2, 6.2.1.3), no gene assigned.
- phytenate: C20H37O2 + ATP + CoA ⇌ phytenoyl-CoA: C41H68N7O17P3S + AMP + diphosphate(3-) in the intracellular. RXN66-480, encoded by MetaCyc_GJ8I_1304_MONOMER.
- pristanate + CoA + ATP ⇌ pristanoyl-CoA + diphosphate(3-) + AMP in the intracellular. RXN66-484, no gene assigned.
- diphosphate(3-) + AMP + 3-[(3aS,4S,7aS)-7a-methyl-1,5-dioxo-octahydro-1H-inden-4-yl]propanoyl-CoA ⇌ CoA + ATP + 9,17-dioxo-1,2,3,4,10,19-hexanorandrostan-5-oate in the intracellular. MNXR22341_i (EC 6.2.1.3), encoded by MetaCyc_GJ8I_1304_MONOMER.
- 2 H(+) + 3-oxocholest-4-en-26-oate + CoA + ATP ⇌ diphosphate(3-) + AMP + 3-oxocholest-4-en-26-oyl-CoA in the intracellular. MNXR62670_i (EC 6.2.1.3), encoded by MetaCyc_GJ8I_1304_MONOMER.
- diphosphate(3-) + RNA ⇌ RNA + ribonucleoside triphosphate in the intracellular. MNXR14612_i (EC 2.7.7.48, 2.7.7.6), encoded by MetaCyc_GJ8I_3937_MONOMER or MetaCyc_GJ8I_4317_MONOMER or MetaCyc_GJ8I_4529_MONOMER or MetaCyc_GJ8I_4530_MONOMER.
- RNA + ribonucleoside diphosphate ⇌ RNA + phosphate in the intracellular. MNXR17217_i (EC 2.7.7.56, 2.7.7.8), encoded by MetaCyc_GJ8I_3688_MONOMER or MetaCyc_GJ8I_4309_MONOMER or MetaCyc_GJ8I_3799_MONOMER.